One subsystem of Path2Models BMID000000141497, a genome-scale metabolic model of Acidithiobacillus ferrooxidans (strain ATCC 23270 / DSM 14882 / NCIB 8455): 3 reactions and 2 genes.
The model assigns no subsystems; reactions are grouped by the KEGG pathway of their KEGG reaction, so a group may be only a fragment of its pathway. Arrows are two-way because the pipeline did not curate directions.

1. urea-1-carboxylate amidohydrolase, EC 3.5.1.54
   3 H(+) + urea-1-carboxylate + H2O <-> 2 CO(2) + 2 NH4(+)  (intracellular)
   KEGG R00005

2. biuret amidohydrolase, EC 3.5.1.84
   urea-1-carboxylate + NH4(+) <-> biuret + H2O  (intracellular)
   Genes: MetaCyc_GH3S_782_MONOMER
   KEGG R05563

3. Cyanuric acid amidohydrolase, EC 3.5.2.15
   H(+) + biuret + bicarbonate <-> cyanuric acid + 2 H2O  (intracellular)
   Genes: atzD [AFE_0779]
   KEGG R05561

Subsystem: Atrazine degradation